Cardiolipin Biosynthesis CL(a-13:0/a-21:0/i-21:0/a-15:0) (SMP0044883, PW045787)

Organism: Homo sapiens
Category: Disease

Steps:
1. NADH + Dihydroxyacetone phosphate + Hydrogen Ion => NAD + Glycerol 3-phosphate; catalyst: Glycerol-3-phosphate dehydrogenase [NAD(+)], cytoplasmic (GPD1)
2. Anteisotridecanoyl-CoA + Glycerol 3-phosphate => Coenzyme A + LPA(a-13:0/0:0); catalyst: Glycerol-3-phosphate acyltransferase 1, mitochondrial (GPAM)
3. Anteisoheneicosanoyl-CoA + LPA(a-13:0/0:0) => Coenzyme A + PA(a-13:0/a-21:0); catalyst: 1-acyl-sn-glycerol-3-phosphate acyltransferase epsilon (AGPAT5)
4. Cytidine triphosphate + PA(a-13:0/a-21:0) => CDP-DG(a-13:0/a-21:0) + Pyrophosphate; catalyst: Phosphatidate cytidylyltransferase 2 (CDS2); EC 2.7.7.41
5. CDP-DG(a-13:0/a-21:0) + Glycerol 3-phosphate => Cytidine monophosphate + PGP(a-13:0/a-21:0); catalyst: CDP-diacylglycerol--glycerol-3-phosphate 3-phosphatidyltransferase, mitochondrial (PGS1); EC 2.7.8.5
6. PGP(a-13:0/a-21:0) + Water => PG(a-13:0/a-21:0) + Phosphate; catalyst: Phosphatidylglycerophosphatase and protein-tyrosine phosphatase 1 (PTPMT1)
7. PG(a-13:0/a-21:0) + CDP-DG(i-21:0/a-15:0) => Cytidine monophosphate + CL(a-13:0/a-21:0/i-21:0/a-15:0); catalyst: Cardiolipin synthase (CRLS1)

Linked pathways:
Glycolysis via Dihydroxyacetone phosphate

Proteins:
Phosphatidate cytidylyltransferase 2 (CDS2, O95674); Cardiolipin synthase (CRLS1, Q9UJA2); CDP-diacylglycerol--glycerol-3-phosphate 3-phosphatidyltransferase, mitochondrial (PGS1, Q32NB8); Glycerol-3-phosphate acyltransferase 1, mitochondrial (GPAM, Q9HCL2); Glycerol-3-phosphate dehydrogenase [NAD(+)], cytoplasmic (GPD1, P21695); Phosphatidylglycerophosphatase and protein-tyrosine phosphatase 1 (PTPMT1, Q8WUK0); 1-acyl-sn-glycerol-3-phosphate acyltransferase epsilon (AGPAT5, Q9NUQ2)

Metabolites:
Anteisoheneicosanoyl-CoA; Anteisotridecanoyl-CoA; CDP-DG(a-13:0/a-21:0); CDP-DG(i-21:0/a-15:0); CL(a-13:0/a-21:0/i-21:0/a-15:0); Coenzyme A; Cytidine monophosphate; Cytidine triphosphate; Dihydroxyacetone phosphate; Glycerol 3-phosphate; Hydrogen Ion; LPA(a-13:0/0:0); NAD; NADH; PA(a-13:0/a-21:0); PG(a-13:0/a-21:0); PGP(a-13:0/a-21:0); Phosphate; Pyrophosphate; Water

Description:
Cardiolipin (CL) is an important component of the inner mitochondrial membrane where it constitutes about 20% of the total lipid composition. It is essential for the optimal function of numerous enzymes that are involved in mitochondrial energy metabolism. (Wikipedia) Cardiolipin biosynthesis occurs mainly in the mitochondria, but there also exists an alternative synthesis route for CDP-diacylglycerol that takes place in the endoplasmic reticulum. This second route may supplement this pathway. All membrane-localized enzymes are coloured dark green in the image. First, dihydroxyacetone phosphate (or glycerone phosphate) from glycolysis is used by the cytosolic enzyme glycerol-3-phosphate dehydrogenase [NAD(+)] to synthesize sn-glycerol 3-phosphate. Second, the mitochondrial outer membrane enzyme glycerol-3-phosphate acyltransferase esterifies an acyl-group to the sn-1 position of sn-glycerol 3-phosphate to form 1-acyl-sn-glycerol 3-phosphate (lysophosphatidic acid or LPA). Third, the enzyme 1-acyl-sn-glycerol-3-phosphate acyltransferase converts LPA into phosphatidic acid (PA or 1,2-diacyl-sn-glycerol 3-phosphate) by esterifying an acyl-group to the sn-2 position of the glycerol backbone. PA is then transferred to the inner mitochondrial membrane to continue cardiolipin synthesis. Fourth, magnesium-dependent phosphatidate cytidylyltransferase catalyzes the conversion of PA into CDP-diacylglycerol. Fifth, CDP-diacylglycerol--glycerol-3-phosphate 3-phosphatidyltransferase synthesizes phosphatidylglycerophosphate (PGP). Sixth, phosphatidylglycerophosphatase and protein-tyrosine phosphatase dephosphorylates PGP to form phosphatidylglycerol (PG). Last, cardiolipin synthase catalyzes the synthesis of cardiolipin by transferring a phosphatidyl group from a second CDP-diacylglycerol to PG. It requires a divalent metal cation cofactor. Newly synthesized cardiolipins undergo remodeling, a process carried out by the enzyme tafazzin. A mutated tafazzin gene disrupts this post-synthetic remodeling and causes Barth syndrome (BTHS), an X-linked human disease (PMID: 16973164). BTHS patients seem to lack acyl specificity and consequently, many potential cardiolipin species can exist (PMID: 16226238).

References:
PMID 16678169, PMID 21173190, PMID 22409430, PMID 18238778, PMID 16460752, PMID 24549054, PMID 7772607, PMID 14702039, PMID 17974005